One subsystem of AGORA2 Bacillus cereus VD166, a genome-scale metabolic model of Bacillus cereus VD166, version 2.01: 5 reactions and 7 genes.

1. Dimethylallyltranstransferase, EC 2.5.1.1
   Dimethylallyl diphosphate + Isopentenyl diphosphate -> Geranyl diphosphate + Diphosphate  (cytosol)
   Genes: unknown genes and IK9_RS03595 and unknown gene

2. Geranyltranstransferase, EC 2.5.1.10
   Geranyl diphosphate + Isopentenyl diphosphate -> Farnesyl diphosphate + Diphosphate  (cytosol)
   Genes: unknown genes and IK9_RS03595 and unknown gene) or IK9_RS03595

3. Farnesyltranstransferase, EC 2.5.1.29
   Farnesyl diphosphate + Isopentenyl diphosphate -> 2-trans,6-trans,10-trans-geranylgeranyl diphosphate(3-) + Diphosphate  (cytosol)
   Genes: (WP_000776077.1 or IK9_RS16715) or IK9_RS16725

4. Farnesyltranstransferase (Trans, Trans, Cis-Geranylgeranyl Diphosphate-Generating), EC 2.5.1.-
   Farnesyl diphosphate + Isopentenyl diphosphate -> Diphosphate + trans,trans,cis-Geranylgeranyl diphosphate  (cytosol)
   Genes: IK9_RS05420

5. Squalene epoxidase (nad[c])
   H+ + NADH + O2 + squalene -> (S)-2,3-epoxysqualene + H2O + NAD+  (cytosol)
   Genes: WP_000746520.1 or WP_001075741.1

Subsystem: Cholesterol metabolism